SRR9220738.asm1 (Gibbons-Lab/2021_microbiome_course_data): genome-scale metabolic model of an organism or community that the file does not name
File SRR9220738.asm1.xml.gz in the GitHub repository Gibbons-Lab/2021_microbiome_course_data.
Description: This model was built with CarveMe version 1.5.1

The model has 2159 reactions, 1390 metabolites and 551 genes. Metabolites by compartment: cytosol 910, extracellular space 250, periplasm 230.
The model file names no subsystems; reactions are grouped by the subsystem or pathway that their identifiers have in BiGG, VMH, KEGG or MetaCyc, so a group may be only a fragment of its pathway.

Subsystems (reactions, genes):
- Exchange and demand reactions: 250, 0
- Transport, Inner Membrane: 197, 107
- Transport: 169, 128
- Alternate Carbon Metabolism: 105, 71
- Cofactor and Prosthetic Group Biosynthesis: 103, 71
- Nucleotide Salvage Pathway: 93, 39
- Glycerophospholipid metabolism: 88, 8
- Transport, Outer Membrane Porin: 80, 1
- PHAs Metabolism: 68, 2
- Cell Envelope Biosynthesis: 46, 24
- Inorganic Ion Transport and Metabolism: 45, 43
- Transport, extracellular: 44, 25
- Reactions with no subsystem: 43, 28
- Amino Acid Metabolism: 41, 25
- Arginine and proline metabolism: 30, 21
- Purine and Pyrimidine Biosynthesis: 28, 31
- Methionine Metabolism: 27, 15
- Glycolysis / Gluconeogenesis: 26, 29
- Transport, Outer Membrane: 24, 0
- Murein Recycling: 22, 9
- Fatty Acid Metabolism: 20, 10
- Tyrosine, Tryptophan, and Phenylalanine Metabolism: 20, 25
- Amino acids and related molecules: 19, 12
- Valine, leucine, and isoleucine metabolism: 18, 15
- Cofactor and Prosthetic Group Metabolism: 17, 17
- Threonine and Lysine Metabolism: 17, 22
- Nucleotide Metabolism: 14, 13
- Histidine metabolism: 14, 12
- Pentose phosphate pathway: 14, 13
- Cysteine Metabolism: 13, 12
- Starch and sucrose metabolism: 13, 11
- Membrane Lipid Metabolism: 12, 4
- Pyruvate metabolism: 12, 14
- Citric Acid Cycle: 12, 14
- ATP-driven transport: 12, 16
- Alternate Carbon and Nitrogen source, Amines and Polyamines Metabolism: 12, 2
- Folate Metabolism: 12, 11
- Butanoate metabolism: 11, 9
- Purine metabolism: 11, 8
- Glycine and Serine Metabolism: 11, 15
- Oxidative Phosphorylation: 11, 15
- Xenobiotic tolerance: 10, 1
- Lipid Metabolism: 8, 4
- Polyprenyl Metabolism: 8, 3
- Metabolite Repair: 8, 2
- Alternate Carbon, Levulinate Metabolism: 7, 1
- Glycine, serine and threonine metabolism: 7, 6
- Carbohydrates and related molecules: 7, 6
- Fatty acid activation: 7, 7
- Mannan Metabolism: 7, 1
- Glutamate metabolism: 7, 13
- Fructose and mannose metabolism: 6, 6
- Pentose and glucuronate interconversions: 6, 3
- Murein Biosynthesis: 6, 4
- Vitamins and Cofactor Biosynthesis: 6, 3
- Transport of unknown mechanism: 6, 0
- Nitrogen metabolism: 6, 4
- Secondary transporters: 6, 3
- Iron uptake and metabolism: 6, 2
- Transport, ABC system: 5, 12
- Energy Production and Conversion: 5, 2
- Methylglyoxal Metabolism: 5, 6
- Lysine metabolism: 5, 3
- Carbohydrate Metabolism: 5, 3
- Thiamine metabolism: 5, 4
- Alanine and Aspartate Metabolism: 5, 11
- Aromatic Compound degradation: 5, 3
- Glyoxylate and dicarboxylate metabolism: 5, 3
- Folate biosynthesis: 5, 3
- Glyoxylate Metabolism: 5, 3
- Valine, leucine and isoleucine degradation: 5, 3
- Aromatic Compounds Degradation, B Ketoadipate pathway: 4, 1
- Redox Metabolism: 4, 5
- PEP-dependent transporter: 4, 3
- Pyrimidine metabolism: 4, 3
- Sterol Biosynthesis: 4, 1
- Fatty acid synthesis: 4, 1
- Xylan Metabolism: 4, 2
- Central Metabolism: 3, 3
- Amino acid metabolism: Valine, Leucine and Isoleucine biosynthesis: 3, 3
- Riboflavin metabolism: 3, 3
- Lysine biosynthesis: 3, 3
- Purine metabolism (De novo): 3, 4
- Transport, solvent extrusion: 3, 2
- Galactose metabolism: 3, 2
- Inositol phosphate metabolism: 3, 2
- Vitamin B6 metabolism: 3, 1
- Anaplerotic Reactions: 3, 4
- Nucleotides and nucleic acids: 3, 2
- Cell Wall/Membrane/Envelope Metabolism: 3, 2
- Ubiquinone and other terpenoid-quinone biosynthesis: 2, 0
- Benzoate degradation: 2, 1
- Selenoamino acid metabolism: 2, 2
- Stickland Reaction: 2, 2
- Other Amino Acid Metabolism: 2, 3
- Alternate Carbon and Nitrogen source, D Amino acids Metabolism: 2, 0
- One carbon pool by folate: 2, 2
- NAD Metabolism: 2, 2
- Fatty Acid Degradation: 2, 7
- Glucan Metabolism: 2, 2
- Terpenoid backbone biosynthesis: 2, 1
- Sulfur metabolism: 2, 0
- Channel-type facilitator: 2, 1
- Biomass and maintenance functions: 2, 1
- TCA cycle: 2, 3
- Inorganic polyphosphates metabolism: 2, 1
- Pantothenate and CoA biosynthesis: 1, 0
- Aminosugars metabolism: 1, 1
- Alternate Carbon, Butanediol Metabolism: 1, 1
- Nucleotides: 1, 1
- Vitamins & Cofactor Biosynthesis: 1, 1
- Coenzymes and prosthetic groups: 1, 1
- Amino acid metabolism: Cysteine and Methionine metabolism: 1, 2
- IMP Biosynthesis: 1, 2
- Glycerolipid metabolism: 1, 3
- Phenylalanine, tyrosine and tryptophan biosynthesis: 1, 2
- Cofactor and Prosthetic Group Biosynthesis, Pantothenate and CoA Biosynthesis: 1, 1
- Alanine, aspartate and glutamate metabolism: 1, 1
- Cell Envelope Biosynthesis, Cellulose Metabolism: 1, 1
- Other function: 1, 1
- Carbon metabolism: 1, 0
- Heavy Metal Tolerance: 1, 1
- Membrane bioenergetics: 1, 1
- Pyrimidine catabolism: 1, 1
- Methionine Salvage: 1, 0
- Cholesterol metabolism: 1, 2
- Lysine degradation: 1, 0
- Vitamin B12 and protoheme metabolism: 1, 0
- Alternate Carbon, Ascorbate and Aldarate Metabolism: 1, 0
- Putative Transporters: 1, 0
- Glutathione metabolism: 1, 1
- Hydrogen production: 1, 0
- Sulfite metabolism: 1, 0
- Citrate cycle (TCA cycle): 1, 1
- Lipids: 1, 1
- Fatty acid elongation: 1, 1
- L-alpha-aminoadipic acid (L-AAA) biosynthesis: 1, 0
- Laminarine Metabolism: 1, 2
- Alternate Carbon: 1, 1
- Cofactor biosynthesis: Folate biosynthesis: 1, 1
- Nicotinate and nicotinamide metabolism: 1, 1
- Other: 1, 0
- NO3 transport: 1, 0
- Nitrite metabolism: 1, 1
- ORN transport: 1, 1
- Glycolysis: 1, 0
- Phenylalanine metabolism: 1, 0
- Aromatic Compounds Degradation, Phenylacetyl CoA Catabolom: 1, 0
- Pyruvate metabolism/TCA Reactions: 1, 1
- Calvin cycle/Pentose phosphate pathway: 1, 1
- Propanoate metabolism: 1, 2
- CoA Biosynthesis: 1, 1
- Translation: 1, 2
- Raffinose Metabolism: 1, 1
- Alternate Carbon source: 1, 1
- Oxidoreduction of electron transfer metabolites: 1, 1
- Phosphate and sulfur: 1, 0
- Thiamin Biosynthesis: 1, 1
- Tryptophan metabolism: 1, 4
- Aminosugar metabolism: 1, 1
- Peptidoglycan Metabolism: 1, 1

Biomass reaction Biomass reaction: 0.000223 10-Formyltetrahydrofolate + 0.513689 L-Alanine + 0.000223 S-Adenosyl-L-methionine + 0.295792 L-Arginine + 0.241055 L-Asparagine + 0.241055 L-Aspartate + 54.1248 ATP + 0.005205 Calcium + 0.005205 Chloride + 0.000576 Coenzyme A + 0.0001 Co2+ + 0.133508 CTP + 0.000709 Copper + 0.09158 L-Cysteine + 0.026166 DATP + 0.027017 DCTP + 0.027017 DGTP + 0.026166 DTTP + 0.000223 Flavin adenine dinucleotide oxidized + 0.006715 Fe2+ + 0.007808 Iron (Fe3+) + 0.26316 L-Glutamine + 0.26316 L-Glutamate + 0.612638 Glycine + 0.215096 GTP + 48.6015 H2O + 0.094738 L-Histidine + 0.290529 L-Isoleucine + 0.195193 Potassium + 0.450531 L-Leucine + 0.343161 L-Lysine + 0.153686 L-Methionine + 0.008675 Magnesium + 0.000223 5,10-Methylenetetrahydrofolate + 0.000691 Manganese + 0.0001 Menaquinol 8 + 0.001831 Nicotinamide adenine dinucleotide + 0.000447 Nicotinamide adenine dinucleotide phosphate + 0.185265 L-Phenylalanine + 0.221055 L-Proline + 0.000223 Pyridoxal 5'-phosphate + 0.000223 Riboflavin C17H20N4O6 + 0.215792 L-Serine + 0.004338 Sulfate + 0.000223 5,6,7,8-Tetrahydrofolate + 0.000223 Thiamine diphosphate + 0.253687 L-Threonine + 0.056843 L-Tryptophan + 0.137896 L-Tyrosine + 0.1 Undecaprenyl-diphospho-N-acetylmuramoyl-(N-acetylglucosamine)-L-ala-D-glu-meso-2,6-diaminopimeloyl-D-ala-D-ala + 0.144104 UTP + 0.423162 L-Valine + 0.000341 Zinc => 53.95 ADP + 53.95 H+ + 53.9457 Phosphate + 0.773903 Diphosphate